Smeli (Unsaif/metabolic_modelling_advancements): Purine and Pyrimidine Biosynthesis
Organism: Sinorhizobium meliloti 1021
22 reactions and 22 genes.
The model file names no subsystems; reactions are grouped by the subsystem or pathway that their identifiers have in BiGG, VMH, KEGG or MetaCyc, so a group may be only a fragment of its pathway.

1. Adenylosuccinate synthase (ADSS), EC 6.3.4.4
   L-Aspartate + GTP + IMP -> N6-(1,2-Dicarboxyethyl)-AMP + GDP + 2 H+ + Phosphate  (cytosol)
   Genes: NP_386834.1

2. Adenylsuccinate lyase (ADSL1r), EC 4.3.2.2
   N6-(1,2-Dicarboxyethyl)-AMP <-> AMP + Fumarate  (cytosol)
   Genes: NP_385865.1

3. Adenylosuccinate lyase (ADSL2r), EC 4.3.2.2
   (S)-2-[5-Amino-1-(5-phospho-D-ribosyl)imidazole-4-carboxamido]succinate <-> 5-Amino-1-(5-Phospho-D-ribosyl)imidazole-4-carboxamide + Fumarate  (cytosol)
   Genes: NP_385865.1

4. Phosphoribosylaminoimidazolecarboxamide formyltransferase (AICART), EC 2.1.2.3
   10-Formyltetrahydrofolate + 5-Amino-1-(5-Phospho-D-ribosyl)imidazole-4-carboxamide <-> 5-Formamido-1-(5-phospho-D-ribosyl)imidazole-4-carboxamide + 5,6,7,8-Tetrahydrofolate  (cytosol)
   Genes: NP_387428.1

5. IMP cyclohydrolase (IMPC), EC 3.5.4.10
   H2O + IMP <-> 5-Formamido-1-(5-phospho-D-ribosyl)imidazole-4-carboxamide  (cytosol)
   Genes: NP_387428.1

6. Phosphoribosylglycinamide formyltransferase (GARFT), EC 2.1.2.2
   10-Formyltetrahydrofolate + N1-(5-Phospho-D-ribosyl)glycinamide <-> N2-Formyl-N1-(5-phospho-D-ribosyl)glycinamide + H+ + 5,6,7,8-Tetrahydrofolate  (cytosol)
   Genes: NP_385289.1 or NP_386086.1

7. Phosphoribosylformylglycinamidine synthase (PRFGS), EC 6.3.5.3
   ATP + N2-Formyl-N1-(5-phospho-D-ribosyl)glycinamide + L-Glutamine + H2O -> ADP + 2-(Formamido)-N1-(5-phospho-D-ribosyl)acetamidine + L-Glutamate + H+ + Phosphate  (cytosol)
   Genes: NP_385885.1

8. Phosphoribosylaminoimidazole synthase (PRAIS), EC 6.3.3.1
   ATP + 2-(Formamido)-N1-(5-phospho-D-ribosyl)acetamidine -> ADP + 5-amino-1-(5-phospho-D-ribosyl)imidazole + 2 H+ + Phosphate  (cytosol)
   Genes: NP_385290.1

9. Aspartate carbamoyltransferase (ASPCT), EC 2.1.3.2
   L-Aspartate + Carbamoyl phosphate -> N-Carbamoyl-L-aspartate + H+ + Phosphate  (cytosol)
   Genes: NP_385410.1

10. Dihydroorotase (DHORTS), EC 3.5.2.3
   (S)-Dihydroorotate + H2O <-> N-Carbamoyl-L-aspartate + H+  (cytosol)
   Genes: NP_384586.1 or NP_385409.1

11. CTP synthase (glutamine) (CTPS2), EC 6.3.4.2
   ATP + L-Glutamine + H2O + UTP -> ADP + CTP + L-Glutamate + 2 H+ + Phosphate  (cytosol)
   Genes: NP_385546.1

12. Dihydoorotic acid dehydrogenase (quinone8) (DHORD2)
   (S)-Dihydroorotate + Ubiquinone-8 -> Orotate + Ubiquinol-8  (cytosol)
   Genes: NP_384655.1

13. Orotate phosphoribosyltransferase (ORPT), EC 2.4.2.10
   Orotidine 5'-phosphate + Diphosphate <-> Orotate + 5-Phospho-alpha-D-ribose 1-diphosphate  (cytosol)
   Genes: NP_384587.1

14. Glutamine phosphoribosyldiphosphate amidotransferase (GLUPRT), EC 2.4.2.14
   L-Glutamine + H2O + 5-Phospho-alpha-D-ribose 1-diphosphate -> L-Glutamate + Diphosphate + 5-Phospho-beta-D-ribosylamine  (cytosol)
   Genes: NP_385230.1

15. Phosphoribosylglycinamide synthase (PRAGSr), EC 6.3.4.13
   ATP + Glycine + 5-Phospho-beta-D-ribosylamine <-> ADP + N1-(5-Phospho-D-ribosyl)glycinamide + H+ + Phosphate  (cytosol)
   Genes: NP_384964.1 or NP_385290.1

16. Dihydroorotic acid (menaquinone-8) (DHORD5)
   (S)-Dihydroorotate + Menaquinone 8 -> Menaquinol 8 + Orotate  (cytosol)
   Genes: NP_384655.1

17. Dihydoorotic acid dehydrogenase  irreversible (DHORDi), EC 1.3.99.11
   (S)-Dihydroorotate + O2 -> Hydrogen peroxide + Orotate  (cytosol)
   Genes: NP_384655.1

18. IMP dehydrogenase (IMPD), EC 1.1.1.205
   H2O + IMP + NAD+ -> H+ + NADH + Xanthosine 5'-phosphate  (cytosol)
   Genes: NP_384866.1 or NP_435580.1 or NP_435834.1

19. GMP synthase (GMPS), EC 6.3.5.2
   ATP + Ammonium + Xanthosine 5'-phosphate -> AMP + GMP + 2 H+ + Diphosphate  (cytosol)
   Genes: NP_384420.1 or NP_387190.1

20. GMP synthase (GMPS2), EC 6.3.5.2
   ATP + L-Glutamine + H2O + Xanthosine 5'-phosphate -> AMP + L-Glutamate + GMP + 2 H+ + Diphosphate  (cytosol)
   Genes: NP_384420.1 or NP_387190.1

21. Orotidine-5'-phosphate decarboxylase (OMPDC), EC 4.1.1.23
   H+ + Orotidine 5'-phosphate -> CO2 + UMP  (cytosol)
   Genes: NP_384438.1

22. Phosphoribosylaminoimidazolesuccinocarboxamide synthase (PRASCSi), EC 6.3.2.6
   5-amino-1-(5-phospho-D-ribosyl)imidazole-4-carboxylate + L-Aspartate + ATP -> (S)-2-[5-Amino-1-(5-phospho-D-ribosyl)imidazole-4-carboxamido]succinate + ADP + H+ + Phosphate  (cytosol)
   Genes: NP_385878.1